AGORA2 Streptococcus mitis SK616, a genome-scale metabolic model of Streptococcus mitis SK616: subsystems with one or two reactions

Benzoate degradation
1. 4-oxalocrotonate tautomerase (2HMCOXT), EC 5.3.2.6
   2-Hydroxymuconate ⇌ 4-Oxalocrotonate  (cytosol)
   Genes: HMPREF1045_RS10520
2. 4-carboxymuconolactone decarboxylase (CMLDC), EC 4.1.1.44
   2-Carboxy-2,5-dihydro-5-oxofuran-2-acetate + H+ → 5-Oxo-4,5-dihydrofuran-2-acetate + CO2  (cytosol)
   Genes: WP_000076530.1

Carbon fixation pathways in prokaryotes
1. 3-Hydroxypropionyl-CoA hydro-lyase (3HPCOAHL)
   3-hydroxypropanoyl-CoA(4-) ⇌ H2O + acryloyl-CoA(4-)  (cytosol)
   Genes: WP_000400077.1

Steroid metabolism
1. Acetyl-CoA:cortisol O-acetyltransferase (ACCOACORAT)
   Acetyl-CoA + cortisol ⇌ CoA + Hydrocortisone acetate  (cytosol)
   Genes: WP_000539980.1
2. 20Alpha-Hydroxycholesterol, Hydrogen-Donor:Oxygen Oxidoreductase (17-Alpha-Hydroxylating) (HMR_1933), EC 1.14.99.9
   20-hydroxycholesterol + H+ + NADPH + O2 → 17Alpha,20Alpha-Dihydroxycholesterol + H2O + NADP+  (cytosol)
   Genes: WP_000630960.1 or WP_000311372.1

Butanoate metabolism
1. acetolactate decarboxylase (ACLDC), EC 4.1.1.5
   (S)-2-Acetolactate + H+ → (R)-Acetoin + CO2  (cytosol)
   Genes: WP_000240514.1 or HMPREF1045_RS02795
2. acetoin dehydrogenase complex (ACTNDH), EC 2.3.1.190
   (R)-Acetoin + CoA + NAD+ ⇌ Acetaldehyde + Acetyl-CoA + H+ + NADH  (cytosol)
   Genes: HMPREF1045_RS03465 and HMPREF1045_RS03470 and HMPREF1045_RS03455 and HMPREF1045_RS03460

Biotin metabolism
1. biotin-carboxyl-carrier-protein:carbon-dioxide ligase (ADP-forming) (BTNCLi)
   Holocarboxylase (biotin covalent bound to Lys residue of apoC) + ATP + Bicarbonate → ADP + Carboxybiotin-carboxyl-carrier protein + H+ + phosphate  (cytosol)
   Genes: (HMPREF1045_RS06405 and HMPREF1045_RS06395 and HMPREF1045_RS09640 and unknown gene) or WP_000099008.1

Atrazine degradation
1. biuret amidohydrolase (BUAMDH)
   Biuret + H2O ⇌ Allophanate + Ammonium  (cytosol)
   Genes: WP_001272946.1 or WP_000412229.1 or HMPREF1045_RS05655 or HMPREF1045_RS11950
2. Biuret amidohydrolase (BURTADH)
   Biuret + H2O + H+ ⇌ CO2 + Ammonium + Urea  (cytosol)
   Genes: WP_001272946.1 or HMPREF1045_RS11950 or WP_000412229.1 or HMPREF1045_RS05655

C5-branched dibasic acid metabolism
1. (3S)-citryl-CoA oxaloacetate-lyase (acetyl-CoA-forming) (CCOAOAAL)
   (3S)-Citryl-CoA ⇌ Acetyl-CoA + H+ + Oxaloacetate  (cytosol)
   Genes: HMPREF1045_RS08910 or WP_001291441.1
2. methyloxaloacetate carboxy-lyase (2-oxobutanoate-forming) (MOACL)
   2-Oxobutanoate + CO2 ⇌ H+ + Methyloxaloacetate  (cytosol)
   Genes: HMPREF1045_RS05490 or WP_000373465.1

Toluene degradation
1. 4-Carboxymethyl-4-methylbut-2-en-1,4-olide methylmutase (CMMBMM)
   4-Methylmuconolactone ⇌ 3-Methylmuconolactone  (cytosol)
   Genes: WP_000805606.1

Heme synthesis
1. Coproporphyrinogen Oxidase (O2 Required) (CPPPGO), EC 1.3.3.3
   Coproporphyrinogen III + 2 H+ + O2 → 2 CO2 + 2 H2O + Protoporphyrinogen IX  (cytosol)
   Genes: HMPREF1045_RS04045
2. Ferrochelatase, Cytosol (FCLTc)
   Fe2+ + Protoporphyrin → 2 H+ + Protoheme  (cytosol)
   Genes: HMPREF1045_RS10560

Glyoxylate and dicarboxylate metabolism
1. 3-Ethylmalate glyoxylate-lyase (CoA-butanoylating) (EMGL)
   3-Ethylmalate + CoA + H+ ⇌ Butanoyl-CoA + glyoxylate + H2O  (cytosol)
   Genes: WP_000615011.1
2. Phosphoglycolate Phosphatase (PGLYCP), EC 3.1.3.18
   2-phosphonatoglycolate(3-) + H2O → glycolate + phosphate  (cytosol)
   Genes: HMPREF1045_RS02825 or WP_000200821.1

tRNA Charging
1. Glutamyl-tRNA synthetase (GLUTRS), EC 6.1.1.17
   ATP + L-glutamate + tRNA (Glu) → AMP + L-Glutamyl-tRNA(Glu) + Diphosphate  (cytosol)
   Genes: HMPREF1045_RS08370

Geraniol degradation
1. geranial:NAD+ oxidoreductase (GRNLOR)
   H2O + NAD+ + trans-Citral ⇌ Geranic acid + 2 H+ + NADH  (cytosol)
   Genes: WP_000542498.1 or HMPREF1045_RS10535
2. 3-hydroxy-3-(4-methylpent-3-en-1-yl)glutaryl-CoA acetate-lyase (HMPGCOAAL)
   3-Hydroxy-3-(4-methylpent-3-en-1-yl)glutaryl-CoA ⇌ 7-Methyl-3-oxo-6-octenoyl-CoA + Acetate  (cytosol)
   Genes: HMPREF1045_RS04410 or WP_001281491.1

Glycosphingolipid metabolism
1. Beta-Galactosidase (HMR_0819), EC 3.2.1.23
   gibberellin A1(1-) + H2O → GA2 + D-Galactose  (cytosol)
   Genes: HMPREF1045_RS11980 or WP_000196543.1 or HMPREF1045_RS05175 or WP_001169032.1 or HMPREF1045_RS05730

Arachidonic acid metabolism
1. Glutathione Peroxidase (HMR_0960), EC 1.11.1.9
   5(S)-HPETE(1-) + 2 Reduced glutathione → 5(S)-HETE + Oxidized glutathione + H2O  (cytosol)
   Genes: WP_000203045.1

Biosynthesis of siderophore group nonribosomal peptides
1. isochorismatase (ICHORT), EC 3.3.2.1
   H2O + Isochorismate → 2,3-Dihydro-2,3-dihydroxybenzoate + Pyruvate  (cytosol)
   Genes: WP_000483066.1 or HMPREF1045_RS11335 or WP_000158722.1 or HMPREF1045_RS07815 or WP_000233712.1

Lipopolysaccharide biosynthesis
1. 3-deoxy-manno-octulosonate cytidylyltransferase (KDOCT2), EC 2.7.7.38
   CTP + 3-Deoxy-D-manno-2-octulosonate → CMP-3-deoxy-D-manno-octulosonate + Diphosphate  (cytosol)
   Genes: HMPREF1045_RS04010 or WP_000159114.1
2. dTDP-4-dehydrorhamnose reductase, reversible (TDPDRRr), EC 1.1.1.133
   dTDP-4-dehydro-6-deoxy-L-mannose(2-) + H+ + NADPH ⇌ dTDP-L-rhamnose + NADP+  (cytosol)
   Genes: HMPREF1045_RS05980 or HMPREF1045_RS05980

Taurine and hypotaurine metabolism
1. 3-Sulfoalanine Carboxy-Lyase (LCYSTCBOXL), EC 4.1.1.15, 4.1.1.29
   L-cysteate(1-) + H+ → CO2 + Taurine  (cytosol)
   Genes: HMPREF1045_RS03500 or WP_000661019.1
2. Hypotaurine:NAD+ Oxidoreductase (r0381)
   H2O + Hypotaurine + NAD+ ⇌ H+ + NADH + Taurine  (cytosol)
   Genes: WP_001209549.1

Histone phosphorylation
1. [Protein]-L-serine epimerase (LSERE)
   Protein serine ⇌ [Protein]-D-serine  (cytosol)
   Genes: WP_000370386.1 or HMPREF1045_RS03320
2. ATP:protein-L-histidine N(pi)-phosphotransferase (PHPT)
   ATP + Protein histidine → ADP + H+ + Protein N-pros-phosphohistidine  (cytosol)
   Genes: HMPREF1045_RS08545 or WP_000167780.1

Limonene and pinene degradation
1. cis-2-Methyl-5-isopropylhexa-2,5-dienal dehydrogenase (MIPHDDH)
   cis-2-Methyl-5-isopropylhexa-2,5-dienal + H2O + NAD+ ⇌ cis-2-Methyl-5-isopropylhexa-2,5-dienoic acid + 2 H+ + NADH  (cytosol)
   Genes: HMPREF1045_RS10535 or WP_000542498.1
2. trans-2-Methyl-5-isopropylhexa-2,5-dienal dehydrogenase (TMIPHDH)
   H2O + NAD+ + trans-2-Methyl-5-isopropylhexa-2,5-dienal ⇌ 2 H+ + NADH + trans-2-Methyl-5-isopropylhexa-2,5-dienoic acid  (cytosol)
   Genes: WP_000542498.1 or HMPREF1045_RS10535

Primary amine metabolism
1. N-Methyl-2-oxoglutaramate methylamidohydrolase (MOGMAH)
   H2O + N-Methyl-2-oxoglutaramate ⇌ 2-Oxoglutarate + methylammonium  (cytosol)
   Genes: WP_000727026.1

Unassigned
1. Oxaloacetate Decarboxylase (OAADC), EC 1.1.1.38, 1.1.1.40, 4.1.1.-, 4.1.1.3
   H+ + Oxaloacetate → CO2 + Pyruvate  (cytosol)
   Genes: WP_000373465.1 or HMPREF1045_RS05490
2. ATP:(R)-Glycerate 3-Phosphotransferase Ec:2.7.1.31 (r0339)
   ATP + D-glycerate → 3-Phospho-D-glycerate + ADP + H+  (cytosol)
   Genes: HMPREF1045_RS05385 or HMPREF1045_RS10105 or HMPREF1045_RS09000 or WP_000706443.1 or HMPREF1045_RS07960

Cyanoamino acid metabolism
1. (Z)-phenylacetaldehyde-oxime hydro-lyase (PACALDOHL)
   (Z)-Phenylacetaldehyde oxime ⇌ Benzyl cyanide + H2O  (cytosol)
   Genes: WP_000648065.1 or HMPREF1045_RS10025

Oxidative phosphorylation
1. Inorganic Diphosphatase (PPA), EC 3.6.1.1
   H2O + Diphosphate → H+ + 2 phosphate  (cytosol)
   Genes: HMPREF1045_RS12055 or WP_000036050.1

Lipoate metabolism
1. RE1944 (RE1944C), EC 2.3.1.65
   ATP + Lipoate ⇌ lipoyl-AMP(1-) + Diphosphate  (cytosol)
   Genes: HMPREF1045_RS03475

Selenoamino acid metabolism
1. Se-Adenosylselenohomocysteine Hydrolase (SEAHCYSHYD), EC 3.3.1.1
   H2O + Se-Adenosylselenohomocysteine → Adenosine + Selenohomocysteine  (cytosol)
   Genes: WP_000483066.1 or HMPREF1045_RS11335 or HMPREF1045_RS07815 or WP_000158722.1 or WP_000233712.1

ROS detoxification
1. Superoxide Dismutase (SPODM), EC 1.15.1.1
   2 H+ + 2 superoxide → Hydrogen peroxide + O2  (cytosol)
   Genes: HMPREF1045_RS08085
2. hydrogen peroxide reductase (thioredoxin) (THIORDXi), EC 1.11.1.7
   Hydrogen peroxide + Reduced thioredoxin → 2 H2O + Oxidized thioredoxin  (cytosol)
   Genes: HMPREF1045_RS09930 or WP_000723275.1

Others
1. triphosphoribosyl-dephospho-CoA synthase (TPRDPCOAS)
   ATP + Dephospho-CoA + H+ ⇌ Adenine + 2-(5-triphosphoribosyl)-3-dephospho-CoA  (cytosol)
   Genes: upp [WP_000515974.1] or WP_001167197.1 or HMPREF1045_RS07665 or HMPREF1045_RS08870
2. Peptide-methionine thioredoxin-disulfide S-oxidoreductase (TRDOXOX)
   H2O + Peptide-L-methionine + Oxidized thioredoxin ⇌ Peptide-L-methionine (R)-S-oxide + Reduced thioredoxin  (cytosol)
   Genes: HMPREF1045_RS07490 or WP_000998566.1 or HMPREF1045_RS04140

CoA catabolism
1. ATP:Pantothenate 4-Phosphotransferase (r0679), EC 2.7.1.33
   N-[(R)-pantothenoyl]-L-cysteinate + ATP ⇌ N-((R)-4-Phosphopantothenoyl)-L-cysteine + ADP + H+  (cytosol)
   Genes: HMPREF1045_RS06975

Bile acid synthesis
1. Alcohol Dehydrogenase Bile Acid Biosynthesis (r0739)
   NAD+ + 5beta-cholestane-3alpha,7alpha,26-triol ⇌ H+ + NADH + 3alpha,7alpha-dihydroxy-5beta-cholestan-26-al  (cytosol)
   Genes: HMPREF1045_RS09680 or HMPREF1045_RS04940 or HMPREF1045_RS08460